One subsystem of Path2Models BMID000000140414, a genome-scale metabolic model of Clostridium cellulolyticum (strain ATCC 35319 / DSM 5812 / JCM 6584 / H10): 1 reaction and 1 gene.
The model assigns no subsystems; reactions are grouped by the KEGG pathway of their KEGG reaction, so a group may be only a fragment of its pathway. Arrows are two-way because the pipeline did not curate directions.

reaction | equation | compartment | EC | gene rule | PMID
FMNH2:NAD+ oxidoreductase | 2 H(+) + NADH(2-) + flavin mononucleotide ⇌ FMNH2 + NAD(+) | intracellular | 1.5.1.-, 1.5.1.29, 1.5.1.39, 1.5.1.41, 1.5.1.42 | MetaCyc_GJET_1132_MONOMER | -

Subsystem: Biosynthesis of type II polyketide products